210007.7 (emmamglass/PATHGENN): Glycerophospholipid metabolism
Organism: Streptococcus mutans UA159
15 reactions and 12 genes.
The model file names no subsystems; reactions are grouped by the subsystem or pathway that their identifiers have in BiGG, VMH, KEGG or MetaCyc, so a group may be only a fragment of its pathway.
Gene identifiers with a prefix, such as smu:SMU_724, appear to be sequence matches in KEGG and can belong to other species.

- Glycerophosphoethanolamine + H2O => Aminoethanol + H+ + Glycerol-3-phosphate in the cytosol. Glycerophosphodiester phosphodiesterase (Glycerophosphoethanolamine) (EC 3.1.4.2, 3.1.4.46), encoded by smu:SMU_724 or srat:FY406_00345.
- Glycerol-3-phosphate + NAD <=> NADH + H+ + Glycerone-phosphate in the cytosol. 1.1.1.8-RXN (EC 1.1.1.94), encoded by smu:SMU_323.
- NADP + Glycerol-3-phosphate <=> NADPH + H+ + Glycerone-phosphate in the cytosol. Glycerol-3-Phosphate Dehydrogenase (Nad(P)+)-(Nadp) (EC 1.1.1.94), encoded by smu:SMU_323.
- CDP-diacylglycerol + Glycerol-3-phosphate <=> CMP + H+ + Phosphatidylglycerophosphate in the cytosol. CDPdiacylglycerol:sn-glycerol-3-phosphate 3-phosphatidyltransferase (EC 2.7.8.5), encoded by smu:SMU_2151.
- Phosphatidylglycerophosphate + H2O <=> Phosphate + Phosphatidylglycerol in the cytosol. Phosphatidylglycerophosphate phosphohydrolase (EC 3.1.3.27), encoded by spyo:STAB901_07555.
- 2 Phosphatidylglycerol <=> Glycerol + Cardiolipin in the cytosol. cardiolipin synthase (EC 2.7.8.-), encoded by smu:SMU_988 or anr:Ana3638_18280.
- CTP + Glycerol-3-phosphate <=> CDPglycerol + PPi in the cytosol. CTP:sn-glycerol-3-phosphate cytidylyltransferase (EC 2.7.7.39), no gene assigned.
- H2O + Phosphatidylethanolamine <=> H+ + Aminoethanol + 1,2-diacyl-sn-glycerol 3-phosphate in the cytosol. Phosphatidylethanolamine phosphatidohydrolase (EC 3.1.4.4), encoded by amk:AMBLS11_15450.
- Lecithin + H2O <=> H+ + Choline + 1,2-diacyl-sn-glycerol 3-phosphate in the cytosol. Phosphatidylcholine phosphatidohydrolase (EC 3.1.4.4), encoded by amk:AMBLS11_15450.
- CTP + 1,2-diacyl-sn-glycerol 3-phosphate <=> PPi + CDP-diacylglycerol in the cytosol. CTP:phosphatidate cytidyltransferase (EC 2.7.7.41), encoded by smu:SMU_1785.
- Glycerophosphocholine + H2O => Choline + H+ + Glycerol-3-phosphate in the cytosol. Sn-Glycero-3-Phosphocholine Glycerophosphohydrolase (EC 3.1.4.2, 3.1.4.46), encoded by smu:SMU_724 or srat:FY406_00345.
- L-1-Lysophosphatidylethanolamine + Acyl-[acyl-carrier protein] <=> Phosphatidylethanolamine + ACP in the cytosol. 2-Acyl-sn-glycero-3-phosphoethanolamine O-acyltransferase (EC 2.3.1.40), encoded by sku:Sulku_1357.
- ps_BS + H+ <=> CO2 + Phosphatidylethanolamine in the cytosol. Phsophatidyl-L-serine carboxy-lyase (EC 4.1.1.65), encoded by lbj:LBJ_1632.
- A + (2S)-2,3-bis{[(3R,7R,11R)-3,7,11,15-tetramethylhexadecyl]oxy}propyl phosphate <=> 2,3-Bis-O-(geranylgeranyl)glycerol 1-phosphate + AH2 in the cytosol. 2,3-bis-(O-phytanyl)-sn-glycerol 1-phosphate:acceptor oxidoreductase (EC 1.3.99.34), no gene assigned.
- 2,3-Bis-O-(geranylgeranyl)glycerol 1-phosphate + CTP <=> CDP-2,3-bis-O-(geranylgeranyl)-sn-glycerol + PPi in the cytosol. CDP-2,3-di-O-geranylgeranyl-sn-glycerol synthase (EC 2.7.7.67), encoded by smut:SMUGS5_07175.